agita_genomic (mishakula-group/Dechloromonas_agitata_GSM): inosine-5'-phosphate biosynthesis I
Organism: an organism or community that the file does not name
8 reactions and 4 genes.

1. N6-(1,2-dicarboxyethyl)AMP AMP-lyase (fumarate-forming), EC 4.3.2.2
   Adenylosuccinate-c0 ⇌ AMP-c0 + Fumarate-c0  (cytosol)
   Genes: NZ_KI912532_1_3606105_3604741

2. 1-(5'-Phosphoribosyl)-5-amino-4-(N-succinocarboxamide)-imidazole AMP-lyase, EC 4.3.2.2
   SAICAR ⇌ H+-c0 + Fumarate-c0 + AICAR-c0  (cytosol)
   Genes: NZ_KI912532_1_3606105_3604741

3. 10-Formyltetrahydrofolate:5'-phosphoribosyl-5-amino-4-imidazolecarboxamide formyltransferase, EC 2.1.2.3
   10-Formyltetrahydrofolate-c0 + AICAR-c0 ⇌ Tetrahydrofolate + FAICAR-c0  (cytosol)
   Genes: NZ_KI912532_1_1442478_1440895

4. IMP 1,2-hydrolase (decyclizing), EC 3.5.4.10
   H2O-c0 + IMP-c0 ⇌ FAICAR-c0  (cytosol)
   Genes: NZ_KI912532_1_1442478_1440895

5. 5-amino-1-(5-phospho-D-ribosyl)imidazole:carbon-dioxide ligase (ADP-forming), EC 6.3.4.18
   ATP-c0 + H2CO3-c0 + AIR → Phosphate-c0 + H+-c0 + ADP-c0 + 5-phosphoribosyl-5-carboxyaminoimidazole-c0  (cytosol)
   Genes: NZ_KI912532_1_444588_443518

6. NCAIR synthetase and NCAIR mutase, EC 6.3.4.18
   ATP-c0 + H2CO3-c0 + AIR → Phosphate-c0 + H+-c0 + ADP-c0 + 5'-Phosphoribosyl-4-carboxy-5-aminoimidazole-c0  (cytosol)
   Genes: NZ_KI912532_1_444588_443518

7. 1-(5-Phosphoribosyl)-5-amino-4-carboxyimidazole:L-aspartate ligase (ADP-forming), EC 6.3.2.6
   ATP-c0 + L-Aspartate-c0 + 5'-Phosphoribosyl-4-carboxy-5-aminoimidazole-c0 → Phosphate-c0 + H+-c0 + ADP-c0 + SAICAR  (cytosol)
   Genes: NZ_KI912532_1_1462672_1461743

8. phosphoribosylaminoimidazole carboxylase (ATP-dependent), EC 6.3.4.18
   H2O-c0 + CO2-c0 + ATP-c0 + AIR → Phosphate-c0 + 2 H+-c0 + ADP-c0 + 5'-Phosphoribosyl-4-carboxy-5-aminoimidazole-c0  (cytosol)
   Genes: NZ_KI912532_1_444588_443518

Genes: NZ_KI912532_1_3606105_3604741, NZ_KI912532_1_1442478_1440895, NZ_KI912532_1_1462672_1461743, NZ_KI912532_1_444588_443518